Cardiolipin Biosynthesis CL(16:0/22:5(4Z,7Z,10Z,13Z,16Z)/16:0/22:5(7Z,10Z,13Z,16Z,19Z)) (SMP0092817, PW093838)

Organism: Rattus norvegicus
Category: Metabolic

Description:
Cardiolipin (CL) is an important component of the inner mitochondrial membrane where it constitutes about 20% of the total lipid composition. It is essential for the optimal function of numerous enzymes that are involved in mitochondrial energy metabolism (Wikipedia). Cardiolipin biosynthesis occurs mainly in the mitochondria, but there also exists an alternative synthesis route for CDP-diacylglycerol that takes place in the endoplasmic reticulum. This second route may supplement this pathway. All membrane-localized enzymes are coloured dark green in the image. First, dihydroxyacetone phosphate (or glycerone phosphate) from glycolysis is used by the cytosolic enzyme glycerol-3-phosphate dehydrogenase [NAD(+)] to synthesize sn-glycerol 3-phosphate. Second, the mitochondrial outer membrane enzyme glycerol-3-phosphate acyltransferase esterifies an acyl-group to the sn-1 position of sn-glycerol 3-phosphate to form 1-acyl-sn-glycerol 3-phosphate (lysophosphatidic acid or LPA). Third, the enzyme 1-acyl-sn-glycerol-3-phosphate acyltransferase converts LPA into phosphatidic acid (PA or 1,2-diacyl-sn-glycerol 3-phosphate) by esterifying an acyl-group to the sn-2 position of the glycerol backbone. PA is then transferred to the inner mitochondrial membrane to continue cardiolipin synthesis. Fourth, magnesium-dependent phosphatidate cytidylyltransferase catalyzes the conversion of PA into CDP-diacylglycerol. Fifth, CDP-diacylglycerol--glycerol-3-phosphate 3-phosphatidyltransferase synthesizes phosphatidylglycerophosphate (PGP). Sixth, phosphatidylglycerophosphatase and protein-tyrosine phosphatase dephosphorylates PGP to form phosphatidylglycerol (PG). Last, cardiolipin synthase catalyzes the synthesis of cardiolipin by transferring a phosphatidyl group from a second CDP-diacylglycerol to PG. It requires a divalent metal cation cofactor.

Proteins:
Phosphatidate cytidylyltransferase (Cds2, G3V8W2); Phosphatidylglycerophosphatase and protein-tyrosine phosphatase 1 (Ptpmt1, G3V7B6); CDP-diacylglycerol--glycerol-3-phosphate 3-phosphatidyltransferase (Pgs1, D4A5W8); Cardiolipin synthase (CMP-forming) (Crls1, Q5U2V5); Glycerol-3-phosphate dehydrogenase [NAD(+)] (Gpd1l, D3ZAP9); Glycerol-3-phosphate acyltransferase 2, mitochondrial (Gpat2, D3ZI76); 1-acylglycerol-3-phosphate O-acyltransferase 1

Metabolites:
CDP-DG(16:0/22:5(4Z,7Z,10Z,13Z,16Z)); CDP-DG(16:0/22:5(7Z,10Z,13Z,16Z,19Z)); CL(16:0/22:5(4Z,7Z,10Z,13Z,16Z)/16:0/22:5(7Z,10Z,13Z,16Z,19Z)); Coenzyme A; Cytidine monophosphate; Cytidine triphosphate; Dihydroxyacetone phosphate; Glycerol 3-phosphate; Hydrogen Ion; LPA(16:0/0:0); NAD; NADH; Osbondoyl-CoA; PA(16:0/22:5(4Z,7Z,10Z,13Z,16Z)); PG(16:0/22:5(4Z,7Z,10Z,13Z,16Z)); PGP(16:0/22:5(4Z,7Z,10Z,13Z,16Z)); Palmityl-CoA; Phosphate; Pyrophosphate; Water

Steps:
1. NADH + Dihydroxyacetone phosphate + Hydrogen Ion => NAD + Glycerol 3-phosphate; catalyst: Glycerol-3-phosphate dehydrogenase [NAD(+)], cytoplasmic (Gpd1l)
2. Palmityl-CoA + Glycerol 3-phosphate => Coenzyme A + LPA(16:0/0:0); catalyst: Glycerol-3-phosphate acyltransferase 2, mitochondrial (Gpat2)
3. Osbondoyl-CoA + LPA(16:0/0:0) => Coenzyme A + PA(16:0/22:5(4Z,7Z,10Z,13Z,16Z)); catalyst: 1-acylglycerol-3-phosphate O-acyltransferase 1
4. Transport: PA(16:0/22:5(4Z,7Z,10Z,13Z,16Z)) [Mitochondrial Outer Membrane] => PA(16:0/22:5(4Z,7Z,10Z,13Z,16Z)) [Mitochondrial Inner Membrane]
5. PA(16:0/22:5(4Z,7Z,10Z,13Z,16Z)) + Cytidine triphosphate => CDP-DG(16:0/22:5(4Z,7Z,10Z,13Z,16Z)) + Pyrophosphate; catalyst: Phosphatidate cytidylyltransferase (Cds2); EC 2.7.7.41
6. CDP-DG(16:0/22:5(4Z,7Z,10Z,13Z,16Z)) + Glycerol 3-phosphate => Cytidine monophosphate + PGP(16:0/22:5(4Z,7Z,10Z,13Z,16Z)); catalyst: CDP-diacylglycerol--glycerol-3-phosphate 3-phosphatidyltransferase (Pgs1); EC 2.7.8.5
7. Water + PGP(16:0/22:5(4Z,7Z,10Z,13Z,16Z)) => PG(16:0/22:5(4Z,7Z,10Z,13Z,16Z)) + Phosphate; catalyst: Phosphatidylglycerophosphatase and protein-tyrosine phosphatase 1 (Ptpmt1)
8. CDP-DG(16:0/22:5(7Z,10Z,13Z,16Z,19Z)) + PG(16:0/22:5(4Z,7Z,10Z,13Z,16Z)) => Cytidine monophosphate + CL(16:0/22:5(4Z,7Z,10Z,13Z,16Z)/16:0/22:5(7Z,10Z,13Z,16Z,19Z)); catalyst: Cardiolipin synthase (CMP-forming) (Crls1)

Linked pathways:
Glycolysis via Dihydroxyacetone phosphate